iEC042_1314 (pascalaldo/bigg_models_data): Glycerophospholipid metabolism (part 1 of 2)
Organism: an organism or community that the file does not name
248 reactions and 26 genes.
The model file names no subsystems; reactions are grouped by the subsystem or pathway that their identifiers have in BiGG, VMH, KEGG or MetaCyc, so a group may be only a fragment of its pathway.

reaction | equation | compartment | EC | gene rule | PMID
acyl-(acyl carrier protein):phosphate acyltransferase (C12:0) | Dodecanoyl-ACP (n-C12:0ACP) + H+ + Phosphate → acyl carrier protein + Dodecanoly-phosphate (n-C12:0) | cytosol | - | EC042_1164 and EC042_1160 | -
acyl-phosphate:glycerol-3-phosphate acyltransferase (C12:0) | Dodecanoly-phosphate (n-C12:0) + Glycerol 3-phosphate → 1-dodecanoyl-sn-glycerol 3-phosphate + H+ + Phosphate | cytosol | - | EC042_3353 | -
1-tetradecanoyl-sn-glycerol 3-phosphate O-acyltransferase (n-C12:0) | 1-dodecanoyl-sn-glycerol 3-phosphate + Dodecanoyl-ACP (n-C12:0ACP) → acyl carrier protein + 1,2-didodecanoyl-sn-glycerol 3-phosphate | cytosol | 2.3.1.51 | EC042_3306 | -
CDP-diacylglycerol synthetase (n-C12:0) | CTP + H+ + 1,2-didodecanoyl-sn-glycerol 3-phosphate → CDP-1,2-didodecanoylglycerol + Diphosphate | cytosol | 2.7.7.41 | EC042_0173 | -
CDP-Diacylglycerol pyrophostatase (n-C12:0) | CDP-1,2-didodecanoylglycerol + H2O → CMP + 2 H+ + 1,2-didodecanoyl-sn-glycerol 3-phosphate | cytosol | 3.6.1.26 | EC042_4292 | -
Phosphatidate phosphatase (n-C12:0) | H2O + 1,2-didodecanoyl-sn-glycerol 3-phosphate → 1,2-Diacyl-sn-glycerol (didodecanoyl, n-C12:0) + Phosphate | cytosol | - | EC042_1403 | -
diacylglycerol kinase (n-C12:0) | 1,2-Diacyl-sn-glycerol (didodecanoyl, n-C12:0) + ATP → ADP + H+ + 1,2-didodecanoyl-sn-glycerol 3-phosphate | cytosol | - | EC042_4411 | -
Phosphatidylglycerol synthase (n-C12:0) | CDP-1,2-didodecanoylglycerol + Glycerol 3-phosphate → CMP + H+ + Phosphatidylglycerophosphate (didodecanoyl, n-C12:0) | cytosol | 2.7.8.5 | EC042_2073 | -
phosphatidylglycerol phosphate phosphatase (n-C14:0) | H2O + Phosphatidylglycerophosphate (didodecanoyl, n-C12:0) → Phosphatidylglycerol (didodecanoyl, n-C12:0) + Phosphate | cytosol | 3.1.3.27 | EC042_1403 or EC042_0453 | -
Lysophospholipase L2 (acyltransferase, 2-acyl-glycerophosphoethanolamine, n-C12:0) | 2-Acyl-sn-glycero-3-phosphoethanolamine (n-C12:0) + Phosphatidylglycerol (didodecanoyl, n-C12:0) → acyl phosphatidylglycerol (n-C12:0) + sn-Glycero-3-phosphoethanolamine | cytosol | - | EC042_4205 | -
Glycerophosphodiester phosphodiesterase (Glycerophosphoethanolamine) | sn-Glycero-3-phosphoethanolamine + H2O → Ethanolamine + Glycerol 3-phosphate + H+ | cytosol | 3.1.4.2, 3.1.4.46 | EC042_3710 | -
acyl-phosphate:glycerol-3-phosphate acyltransferase (C14:0) | Glycerol 3-phosphate + Tetradecanoyl-phosphate (n-C14:0) → 1-tetradecanoyl-sn-glycerol 3-phosphate + H+ + Phosphate | cytosol | - | EC042_3353 | -
1-tetradecanoyl-sn-glycerol 3-phosphate O-acyltransferase (n-C14:0) | 1-tetradecanoyl-sn-glycerol 3-phosphate + Myristoyl-ACP (n-C14:0ACP) → acyl carrier protein + 1,2-ditetradecanoyl-sn-glycerol 3-phosphate | cytosol | 2.3.1.51 | EC042_3306 | -
CDP-diacylglycerol synthetase (n-C14:0) | CTP + H+ + 1,2-ditetradecanoyl-sn-glycerol 3-phosphate → CDP-1,2-ditetradecanoylglycerol + Diphosphate | cytosol | 2.7.7.41 | EC042_0173 | -
CDP-Diacylglycerol pyrophostatase (n-C14:0) | CDP-1,2-ditetradecanoylglycerol + H2O → CMP + 2 H+ + 1,2-ditetradecanoyl-sn-glycerol 3-phosphate | cytosol | 3.6.1.26 | EC042_4292 | -
Phosphatidate phosphatase (n-C14:0) | H2O + 1,2-ditetradecanoyl-sn-glycerol 3-phosphate → 1,2-Diacyl-sn-glycerol (ditetradecanoyl, n-C14:0) + Phosphate | cytosol | - | EC042_1403 | -
diacylglycerol kinase (n-C14:0) | 1,2-Diacyl-sn-glycerol (ditetradecanoyl, n-C14:0) + ATP → ADP + H+ + 1,2-ditetradecanoyl-sn-glycerol 3-phosphate | cytosol | - | EC042_4411 | -
Phosphatidylglycerol synthase (n-C14:0) | CDP-1,2-ditetradecanoylglycerol + Glycerol 3-phosphate → CMP + H+ + Phosphatidylglycerophosphate (ditetradecanoyl, n-C14:0) | cytosol | - | EC042_2073 | -
phosphatidylglycerol phosphate phosphatase (n-C14:0) | H2O + Phosphatidylglycerophosphate (ditetradecanoyl, n-C14:0) → Phosphatidylglycerol (ditetradecanoyl, n-C14:0) + Phosphate | cytosol | - | EC042_1403 or EC042_0453 | -
Lysophospholipase L2 (acyltransferase, 2-acyl-glycerophosphoethanolamine, n-C14:0) | 2-Acyl-sn-glycero-3-phosphoethanolamine (n-C14:0) + Phosphatidylglycerol (ditetradecanoyl, n-C14:0) → acyl phosphatidylglycerol (n-C14:0) + sn-Glycero-3-phosphoethanolamine | cytosol | - | EC042_4205 | -
Lysophospholipase L2 (acyltransferase, 2-acyl-glycerophosphoglycerol, n-C14:0) | 2-Acyl-sn-glycero-3-phosphoglycerol (n-C14:0) + Phosphatidylglycerol (ditetradecanoyl, n-C14:0) → acyl phosphatidylglycerol (n-C14:0) + Glycerophosphoglycerol | cytosol | - | EC042_4205 | -
Glycerophosphodiester phosphodiesterase (Glycerophosphoglycerol) | Glycerophosphoglycerol + H2O → Glycerol 3-phosphate + Glycerol + H+ | cytosol | 3.1.4.46 | EC042_3710 | -
acyl-phosphate:glycerol-3-phosphate acyltransferase (C14:1) | Glycerol 3-phosphate + Tetradecanoyl-phosphate (n-C14:1) → 1-tetradec-7-enoyl-sn-glycerol 3-phosphate + H+ + Phosphate | cytosol | - | EC042_3353 | -
1-tetradec-7-enoyl-sn-glycerol 3-phosphate O-acyltransferase (n-C14:1) | 1-tetradec-7-enoyl-sn-glycerol 3-phosphate + cis-tetradec-7-enoyl-[acyl-carrier protein] (n-C14:1) → acyl carrier protein + 1,2-ditetradec-7-enoyl-sn-glycerol 3-phosphate | cytosol | 2.3.1.51 | EC042_3306 | -
CDP-diacylglycerol synthetase (n-C14:1) | CTP + H+ + 1,2-ditetradec-7-enoyl-sn-glycerol 3-phosphate → CDP-1,2-ditetradec-7-enoylglycerol + Diphosphate | cytosol | 2.7.7.41 | EC042_0173 | -
CDP-Diacylglycerol pyrophostatase (n-C14:1) | CDP-1,2-ditetradec-7-enoylglycerol + H2O → CMP + 2 H+ + 1,2-ditetradec-7-enoyl-sn-glycerol 3-phosphate | cytosol | 3.6.1.26 | EC042_4292 | -
Phosphatidate phosphatase (n-C14:1) | H2O + 1,2-ditetradec-7-enoyl-sn-glycerol 3-phosphate → 1,2-Diacyl-sn-glycerol (ditetradec-7-enoyl, n-C14:1) + Phosphate | cytosol | - | EC042_1403 | -
diacylglycerol kinase (n-C14:1) | 1,2-Diacyl-sn-glycerol (ditetradec-7-enoyl, n-C14:1) + ATP → ADP + H+ + 1,2-ditetradec-7-enoyl-sn-glycerol 3-phosphate | cytosol | - | EC042_4411 | -
Phosphatidylglycerol synthase (n-C14:1) | CDP-1,2-ditetradec-7-enoylglycerol + Glycerol 3-phosphate → CMP + H+ + Phosphatidylglycerophosphate (ditetradec-7-enoyl, n-C14:1) | cytosol | - | EC042_2073 | -
phosphatidylglycerol phosphate phosphatase (n-C14:1) | H2O + Phosphatidylglycerophosphate (ditetradec-7-enoyl, n-C14:1) → Phosphatidylglycerol (ditetradec-7-enoyl, n-C14:1) + Phosphate | cytosol | - | EC042_1403 or EC042_0453 | -
Lysophospholipase L2 (acyltransferase, 2-acyl-glycerophosphoethanolamine, n-C14:1) | 2-Acyl-sn-glycero-3-phosphoethanolamine (n-C14:1) + Phosphatidylglycerol (ditetradec-7-enoyl, n-C14:1) → acyl phosphatidylglycerol (n-C14:1) + sn-Glycero-3-phosphoethanolamine | cytosol | - | EC042_4205 | -
Lysophospholipase L2 (acyltransferase, 2-acyl-glycerophosphoglycerol, n-C14:1) | 2-Acyl-sn-glycero-3-phosphoglycerol (n-C14:1) + Phosphatidylglycerol (ditetradec-7-enoyl, n-C14:1) → acyl phosphatidylglycerol (n-C14:1) + Glycerophosphoglycerol | cytosol | - | EC042_4205 | -
Phosphatidylserine syntase (n-C14:1) | CDP-1,2-ditetradec-7-enoylglycerol + L-Serine → CMP + H+ + phosphatidylserine (ditetradec-7-enoyl, n-C14:1) | cytosol | - | EC042_2791 | -
Phosphatidylserine decarboxylase (n-C14:1) | H+ + phosphatidylserine (ditetradec-7-enoyl, n-C14:1) → CO2 + phosphatidylethanolamine (ditetradec-7-enoyl, n-C14:1) | cytosol | - | EC042_4635 | -
acyl-phosphate:glycerol-3-phosphate acyltransferase (C16:0) | Glycerol 3-phosphate + Hexadecanoyl-phosphate (n-C16:0) → 1-hexadecanoyl-sn-glycerol 3-phosphate + H+ + Phosphate | cytosol | - | EC042_3353 | -
1-hexadecanoyl-sn-glycerol 3-phosphate O-acyltransferase (n-C16:0) | 1-hexadecanoyl-sn-glycerol 3-phosphate + Palmitoyl-ACP (n-C16:0ACP) → acyl carrier protein + 1,2-dihexadecanoyl-sn-glycerol 3-phosphate | cytosol | 2.3.1.51 | EC042_3306 | -
CDP-diacylglycerol synthetase (n-C16:0) | CTP + H+ + 1,2-dihexadecanoyl-sn-glycerol 3-phosphate → CDP-1,2-dihexadecanoylglycerol + Diphosphate | cytosol | 2.7.7.41 | EC042_0173 | -
CDP-Diacylglycerol pyrophostatase (n-C16:0) | CDP-1,2-dihexadecanoylglycerol + H2O → CMP + 2 H+ + 1,2-dihexadecanoyl-sn-glycerol 3-phosphate | cytosol | 3.6.1.26 | EC042_4292 | -
Phosphatidate phosphatase (n-C16:0) | H2O + 1,2-dihexadecanoyl-sn-glycerol 3-phosphate → 1,2-Diacyl-sn-glycerol (dihexadecanoyl, n-C16:0) + Phosphate | cytosol | 3.1.3.4 | EC042_1403 | -
diacylglycerol kinase (n-C16:0) | 1,2-Diacyl-sn-glycerol (dihexadecanoyl, n-C16:0) + ATP → ADP + H+ + 1,2-dihexadecanoyl-sn-glycerol 3-phosphate | cytosol | 2.7.1.107 | EC042_4411 | -
Phosphatidylglycerol synthase (n-C16:0) | CDP-1,2-dihexadecanoylglycerol + Glycerol 3-phosphate → CMP + H+ + Phosphatidylglycerophosphate (dihexadecanoyl, n-C16:0) | cytosol | 2.7.8.5 | EC042_2073 | -
phosphatidylglycerol phosphate phosphatase (n-C16:0) | H2O + Phosphatidylglycerophosphate (dihexadecanoyl, n-C16:0) → Phosphatidylglycerol (dihexadecanoyl, n-C16:0) + Phosphate | cytosol | 3.1.3.27 | EC042_0453 or EC042_1403 | -
Lysophospholipase L2 (acyltransferase, 2-acyl-glycerophosphoethanolamine, n-C16:0) | 2-Acyl-sn-glycero-3-phosphoethanolamine (n-C16:0) + Phosphatidylglycerol (dihexadecanoyl, n-C16:0) → acyl phosphatidylglycerol (n-C16:0) + sn-Glycero-3-phosphoethanolamine | cytosol | - | EC042_4205 | -
Lysophospholipase L2 (acyltransferase, 2-acyl-glycerophosphoglycerol, n-C16:0) | 2-Acyl-sn-glycero-3-phosphoglycerol (n-C16:0) + Phosphatidylglycerol (dihexadecanoyl, n-C16:0) → acyl phosphatidylglycerol (n-C16:0) + Glycerophosphoglycerol | cytosol | - | EC042_4205 | -
Phosphatidylserine syntase (n-C16:0) | CDP-1,2-dihexadecanoylglycerol + L-Serine → CMP + H+ + phosphatidylserine (dihexadecanoyl, n-C16:0) | cytosol | 2.7.8.8 | EC042_2791 | -
Phosphatidylserine decarboxylase (n-C16:0) | H+ + phosphatidylserine (dihexadecanoyl, n-C16:0) → CO2 + phosphatidylethanolamine (dihexadecanoyl, n-C16:0) | cytosol | 4.1.1.65 | EC042_4635 | -
acyl-phosphate:glycerol-3-phosphate acyltransferase (C16:1) | Glycerol 3-phosphate + Hexadecanoyl-phosphate (n-C16:1) → 1-hexadec-9-enoyl-sn-glycerol 3-phosphate + H+ + Phosphate | cytosol | - | EC042_3353 | -
1-hexadec-7-enoyl-sn-glycerol 3-phosphate O-acyltransferase (n-C16:1) | 1-hexadec-9-enoyl-sn-glycerol 3-phosphate + cis-hexadec-9-enoyl-[acyl-carrier protein] (n-C16:1) → acyl carrier protein + 1,2-dihexadec-9-enoyl-sn-glycerol 3-phosphate | cytosol | 2.3.1.51 | EC042_3306 | -
CDP-diacylglycerol synthetase (n-C16:1) | CTP + H+ + 1,2-dihexadec-9-enoyl-sn-glycerol 3-phosphate → CDP-1,2-dihexadec-9-enoylglycerol + Diphosphate | cytosol | 2.7.7.41 | EC042_0173 | -
CDP-Diacylglycerol pyrophostatase (n-C16:1) | CDP-1,2-dihexadec-9-enoylglycerol + H2O → CMP + 2 H+ + 1,2-dihexadec-9-enoyl-sn-glycerol 3-phosphate | cytosol | 3.6.1.26 | EC042_4292 | -
Phosphatidate phosphatase (n-C16:1) | H2O + 1,2-dihexadec-9-enoyl-sn-glycerol 3-phosphate → 1,2-Diacyl-sn-glycerol (dihexadec-9-enoyl, n-C16:1) + Phosphate | cytosol | - | EC042_1403 | -
diacylglycerol kinase (n-C16:1) | 1,2-Diacyl-sn-glycerol (dihexadec-9-enoyl, n-C16:1) + ATP → ADP + H+ + 1,2-dihexadec-9-enoyl-sn-glycerol 3-phosphate | cytosol | - | EC042_4411 | -
Phosphatidylglycerol synthase (n-C16:1) | CDP-1,2-dihexadec-9-enoylglycerol + Glycerol 3-phosphate → CMP + H+ + Phosphatidylglycerophosphate (dihexadec-9-enoyl, n-C16:1) | cytosol | 2.7.8.5 | EC042_2073 | -
phosphatidylglycerol phosphate phosphatase (n-C16:1) | H2O + Phosphatidylglycerophosphate (dihexadec-9-enoyl, n-C16:1) → Phosphatidylglycerol (dihexadec-9-enoyl, n-C16:1) + Phosphate | cytosol | 3.1.3.27 | EC042_1403 or EC042_0453 | -
cyclopropane fatty acid synthase (Phosphatidylglycerol, n-C16:0) | 2 S-Adenosyl-L-methionine + Phosphatidylglycerol (dihexadec-9-enoyl, n-C16:1) → 2 S-Adenosyl-L-homocysteine + cyclopropane phosphatidylglycerol (dihexadec-9,10-cyclo-anoyl, n-C16:0 cyclo) + 2 H+ | cytosol | 2.1.1.79 | EC042_1830 | -
Lysophospholipase L2 (acyltransferase, 2-acyl-glycerophosphoethanolamine, n-C16:1) | 2-Acyl-sn-glycero-3-phosphoethanolamine (n-C16:1) + Phosphatidylglycerol (dihexadec-9-enoyl, n-C16:1) → acyl phosphatidylglycerol (n-C16:1) + sn-Glycero-3-phosphoethanolamine | cytosol | - | EC042_4205 | -
Lysophospholipase L2 (acyltransferase, 2-acyl-glycerophosphoglycerol, n-C16:1) | 2-Acyl-sn-glycero-3-phosphoglycerol (n-C16:1) + Phosphatidylglycerol (dihexadec-9-enoyl, n-C16:1) → acyl phosphatidylglycerol (n-C16:1) + Glycerophosphoglycerol | cytosol | - | EC042_4205 | -
Phosphatidylserine syntase (n-C16:1) | CDP-1,2-dihexadec-9-enoylglycerol + L-Serine → CMP + H+ + phosphatidylserine (dihexadec-9-enoyl, n-C16:1) | cytosol | 2.7.8.8 | EC042_2791 | -
Phosphatidylserine decarboxylase (n-C16:1) | H+ + phosphatidylserine (dihexadec-9-enoyl, n-C16:1) → CO2 + phosphatidylethanolamine (dihexadec-9enoyl, n-C16:1) | cytosol | 4.1.1.65 | EC042_4635 | -
cyclopropane fatty acid synthase (Phosphatidylethanolamine, n-C16:0) | 2 S-Adenosyl-L-methionine + phosphatidylethanolamine (dihexadec-9enoyl, n-C16:1) → 2 S-Adenosyl-L-homocysteine + cyclopropane phosphatidylethanolamine (dihexadec-9,10-cyclo-anoyl, n-C16:0 cyclo) + 2 H+ | cytosol | 2.1.1.79 | EC042_1830 | -
acyl-phosphate:glycerol-3-phosphate acyltransferase (C18:0) | Glycerol 3-phosphate + Octadecanoyl-phosphate (n-C18:0) → 1-octadecanoyl-sn-glycerol 3-phosphate + H+ + Phosphate | cytosol | - | EC042_3353 | -
1-octadecanoyl-sn-glycerol 3-phosphate O-acyltransferase (n-C18:0) | 1-octadecanoyl-sn-glycerol 3-phosphate + Octadecanoyl-ACP (n-C18:0ACP) → acyl carrier protein + 1,2-dioctadecanoyl-sn-glycerol 3-phosphate | cytosol | 2.3.1.51 | EC042_3306 | -
CDP-diacylglycerol synthetase (n-C18:0) | CTP + H+ + 1,2-dioctadecanoyl-sn-glycerol 3-phosphate → CDP-1,2-dioctadecanoylglycerol + Diphosphate | cytosol | 2.7.7.41 | EC042_0173 | -
CDP-Diacylglycerol pyrophostatase (n-C18:0) | CDP-1,2-dioctadecanoylglycerol + H2O → CMP + 2 H+ + 1,2-dioctadecanoyl-sn-glycerol 3-phosphate | cytosol | 3.6.1.26 | EC042_4292 | -
Phosphatidate phosphatase (n-C18:0) | H2O + 1,2-dioctadecanoyl-sn-glycerol 3-phosphate → 1,2-Diacyl-sn-glycerol (dioctadecanoyl, n-C18:0) + Phosphate | cytosol | - | EC042_1403 | -
diacylglycerol kinase (n-C18:0) | 1,2-Diacyl-sn-glycerol (dioctadecanoyl, n-C18:0) + ATP → ADP + H+ + 1,2-dioctadecanoyl-sn-glycerol 3-phosphate | cytosol | - | EC042_4411 | -
Phosphatidylglycerol synthase (n-C18:0) | CDP-1,2-dioctadecanoylglycerol + Glycerol 3-phosphate → CMP + H+ + Phosphatidylglycerophosphate (dioctadecanoyl, n-C18:0) | cytosol | 2.7.8.5 | EC042_2073 | -
phosphatidylglycerol phosphate phosphatase (n-C18:0) | H2O + Phosphatidylglycerophosphate (dioctadecanoyl, n-C18:0) → Phosphatidylglycerol (dioctadecanoyl, n-C18:0) + Phosphate | cytosol | 3.1.3.27 | EC042_0453 or EC042_1403 | -
Lysophospholipase L2 (acyltransferase, 2-acyl-glycerophosphoethanolamine, n-C18:0) | 2-Acyl-sn-glycero-3-phosphoethanolamine (n-C18:0) + Phosphatidylglycerol (dioctadecanoyl, n-C18:0) → acyl phosphatidylglycerol (n-C18:0) + sn-Glycero-3-phosphoethanolamine | cytosol | - | EC042_4205 | -
Lysophospholipase L2 (acyltransferase, 2-acyl-glycerophosphoglycerol, n-C18:0) | 2-Acyl-sn-glycero-3-phosphoglycerol (n-C18:0) + Phosphatidylglycerol (dioctadecanoyl, n-C18:0) → acyl phosphatidylglycerol (n-C18:0) + Glycerophosphoglycerol | cytosol | - | EC042_4205 | -
Phosphatidylserine syntase (n-C18:0) | CDP-1,2-dioctadecanoylglycerol + L-Serine → CMP + H+ + phosphatidylserine (dioctadecanoyl, n-C18:0) | cytosol | 2.7.8.8 | EC042_2791 | -
Phosphatidylserine decarboxylase (n-C18:0) | H+ + phosphatidylserine (dioctadecanoyl, n-C18:0) → CO2 + phosphatidylethanolamine (dioctadecanoyl, n-C18:0) | cytosol | 4.1.1.65 | EC042_4635 | -
acyl-phosphate:glycerol-3-phosphate acyltransferase (C18:1) | Glycerol 3-phosphate + Octadecanoyl-phosphate (n-C18:1) → 1-octadec-11-enoyl-sn-glycerol 3-phosphate + H+ + Phosphate | cytosol | - | EC042_3353 | -
1-octadec-7-enoyl-sn-glycerol 3-phosphate O-acyltransferase (n-C18:1) | 1-octadec-11-enoyl-sn-glycerol 3-phosphate + cis-octadec-11-enoyl-[acyl-carrier protein] (n-C18:1) → acyl carrier protein + 1,2-dioctadec-11-enoyl-sn-glycerol 3-phosphate | cytosol | 2.3.1.51 | EC042_3306 | -
CDP-diacylglycerol synthetase (n-C18:1) | CTP + H+ + 1,2-dioctadec-11-enoyl-sn-glycerol 3-phosphate → CDP-1,2-dioctadec-11-enoylglycerol + Diphosphate | cytosol | 2.7.7.41 | EC042_0173 | -
CDP-Diacylglycerol pyrophostatase (n-C18:1) | CDP-1,2-dioctadec-11-enoylglycerol + H2O → CMP + 2 H+ + 1,2-dioctadec-11-enoyl-sn-glycerol 3-phosphate | cytosol | 3.6.1.26 | EC042_4292 | -
Phosphatidate phosphatase (n-C18:1) | H2O + 1,2-dioctadec-11-enoyl-sn-glycerol 3-phosphate → 1,2-Diacyl-sn-glycerol (dioctadec-11-enoyl, n-C18:1) + Phosphate | cytosol | - | EC042_1403 | -
diacylglycerol kinase (n-C18:1) | 1,2-Diacyl-sn-glycerol (dioctadec-11-enoyl, n-C18:1) + ATP → ADP + H+ + 1,2-dioctadec-11-enoyl-sn-glycerol 3-phosphate | cytosol | - | EC042_4411 | -
Phosphatidylglycerol synthase (n-C18:1) | CDP-1,2-dioctadec-11-enoylglycerol + Glycerol 3-phosphate → CMP + H+ + Phosphatidylglycerophosphate (dioctadec-11-enoyl, n-C18:1) | cytosol | 2.7.8.5 | EC042_2073 | -
phosphatidylglycerol phosphate phosphatase (n-C18:1) | H2O + Phosphatidylglycerophosphate (dioctadec-11-enoyl, n-C18:1) → Phosphatidylglycerol (dioctadec-11-enoyl, n-C18:1) + Phosphate | cytosol | 3.1.3.27 | EC042_1403 or EC042_0453 | -
cyclopropane fatty acid synthase (Phosphatidylglycerol, n-C18:0) | 2 S-Adenosyl-L-methionine + Phosphatidylglycerol (dioctadec-11-enoyl, n-C18:1) → 2 S-Adenosyl-L-homocysteine + cyclopropane phosphatidylglycerol (dioctadec-11,12-cyclo-anoyl, n-C18:0 cyclo) + 2 H+ | cytosol | 2.1.1.79 | EC042_1830 | -
Lysophospholipase L2 (acyltransferase, 2-acyl-glycerophosphoethanolamine, n-C18:1) | 2-Acyl-sn-glycero-3-phosphoethanolamine (n-C18:1) + Phosphatidylglycerol (dioctadec-11-enoyl, n-C18:1) → acyl phosphatidylglycerol (n-C18:1) + sn-Glycero-3-phosphoethanolamine | cytosol | - | EC042_4205 | -
Lysophospholipase L2 (acyltransferase, 2-acyl-glycerophosphoglycerol, n-C18:1) | 2-Acyl-sn-glycero-3-phosphoglycerol (n-C18:1) + Phosphatidylglycerol (dioctadec-11-enoyl, n-C18:1) → acyl phosphatidylglycerol (n-C18:1) + Glycerophosphoglycerol | cytosol | - | EC042_4205 | -
Phosphatidylserine syntase (n-C18:1) | CDP-1,2-dioctadec-11-enoylglycerol + L-Serine → CMP + H+ + phosphatidylserine (dioctadec-11-enoyl, n-C18:1) | cytosol | 2.7.8.8 | EC042_2791 | -
Phosphatidylserine decarboxylase (n-C18:1) | H+ + phosphatidylserine (dioctadec-11-enoyl, n-C18:1) → CO2 + phosphatidylethanolamine (dioctadec-11-enoyl, n-C18:1) | cytosol | 4.1.1.65 | EC042_4635 | -
cyclopropane fatty acid synthase (Phosphatidylethanolamine, n-C18:0) | 2 S-Adenosyl-L-methionine + phosphatidylethanolamine (dioctadec-11-enoyl, n-C18:1) → 2 S-Adenosyl-L-homocysteine + cyclopropane phosphatidylethanolamine (dioctadec-11,12-cyclo-anoyl, n-C18:0 cyclo) + 2 H+ | cytosol | 2.1.1.79 | EC042_1830 | -
glycerol-3-phosphate acyltransferase (C12:0) | Dodecanoyl-ACP (n-C12:0ACP) + Glycerol 3-phosphate → 1-dodecanoyl-sn-glycerol 3-phosphate + acyl carrier protein | cytosol | 2.3.1.15 | EC042_1164 and EC042_4410 | -
glycerol-3-phosphate acyltransferase (C14:0) | Glycerol 3-phosphate + Myristoyl-ACP (n-C14:0ACP) → 1-tetradecanoyl-sn-glycerol 3-phosphate + acyl carrier protein | cytosol | 2.3.1.15 | EC042_1164 and EC042_4410 | -
glycerol-3-phosphate acyltransferase (C14:1) | Glycerol 3-phosphate + cis-tetradec-7-enoyl-[acyl-carrier protein] (n-C14:1) → 1-tetradec-7-enoyl-sn-glycerol 3-phosphate + acyl carrier protein | cytosol | 2.3.1.15 | EC042_1164 and EC042_4410 | -
glycerol-3-phosphate acyltransferase (C16:0) | Glycerol 3-phosphate + Palmitoyl-ACP (n-C16:0ACP) → 1-hexadecanoyl-sn-glycerol 3-phosphate + acyl carrier protein | cytosol | 2.3.1.15 | EC042_1164 and EC042_4410 | -
glycerol-3-phosphate acyltransferase (C16:1) | Glycerol 3-phosphate + cis-hexadec-9-enoyl-[acyl-carrier protein] (n-C16:1) → 1-hexadec-9-enoyl-sn-glycerol 3-phosphate + acyl carrier protein | cytosol | 2.3.1.15 | EC042_1164 and EC042_4410 | -
glycerol-3-phosphate acyltransferase (C18:0) | Glycerol 3-phosphate + Octadecanoyl-ACP (n-C18:0ACP) → 1-octadecanoyl-sn-glycerol 3-phosphate + acyl carrier protein | cytosol | 2.3.1.15 | EC042_1164 and EC042_4410 | -
glycerol-3-phosphate acyltransferase (C18:1) | Glycerol 3-phosphate + cis-octadec-11-enoyl-[acyl-carrier protein] (n-C18:1) → 1-octadec-11-enoyl-sn-glycerol 3-phosphate + acyl carrier protein | cytosol | 2.3.1.15 | EC042_1164 and EC042_4410 | -
Phosphatidylserine syntase (n-C14:0) | CDP-1,2-ditetradecanoylglycerol + L-Serine → CMP + H+ + phosphatidylserine (ditetradecanoyl, n-C14:0) | cytosol | - | EC042_2791 | -
Phosphatidylserine decarboxylase (n-C14:0) | H+ + phosphatidylserine (ditetradecanoyl, n-C14:0) → CO2 + phosphatidylethanolamine (ditetradecanoyl, n-C14:0) | cytosol | - | EC042_4635 | -
Lysophospholipase L2 (acyltransferase, 2-acyl-glycerophosphoglycerol, n-C12:0) | 2-Acyl-sn-glycero-3-phosphoglycerol (n-C12:0) + Phosphatidylglycerol (didodecanoyl, n-C12:0) → acyl phosphatidylglycerol (n-C12:0) + Glycerophosphoglycerol | cytosol | - | EC042_4205 | -
Phosphatidylserine syntase (n-C12:0) | CDP-1,2-didodecanoylglycerol + L-Serine → CMP + H+ + phosphatidylserine (didodecanoyl, n-C12:0) | cytosol | 2.7.8.8 | EC042_2791 | -
Phosphatidylserine decarboxylase (n-C12:0) | H+ + phosphatidylserine (didodecanoyl, n-C12:0) → CO2 + phosphatidylethanolamine (didodecanoyl, n-C12:0) | cytosol | 4.1.1.65 | EC042_4635 | -
acylphosphatase (C12:0) | Dodecanoly-phosphate (n-C12:0) + H2O → Dodecanoate (n-C12:0) + 2 H+ + Phosphate | cytosol | - | EC042_1054 | -
2-acyl-glycerophospho-ethanolamine acyltransferase (n-C12:0) | 2-Acyl-sn-glycero-3-phosphoethanolamine (n-C12:0) + ATP + Dodecanoate (n-C12:0) → AMP + phosphatidylethanolamine (didodecanoyl, n-C12:0) + Diphosphate | cytosol | - | EC042_3034 | -
2-acyl-glycerophospho-glycerol acyltransferase (n-C12:0) | 2-Acyl-sn-glycero-3-phosphoglycerol (n-C12:0) + ATP + Dodecanoate (n-C12:0) → AMP + Phosphatidylglycerol (didodecanoyl, n-C12:0) + Diphosphate | cytosol | - | EC042_3034 | -
acyl-(acyl carrier protein):phosphate acyltransferase (C14:0) | H+ + Myristoyl-ACP (n-C14:0ACP) + Phosphate → acyl carrier protein + Tetradecanoyl-phosphate (n-C14:0) | cytosol | - | EC042_1164 and EC042_1160 | -
acylphosphatase (C14:0) | H2O + Tetradecanoyl-phosphate (n-C14:0) → 2 H+ + Phosphate + tetradecanoate (n-C14:0) | cytosol | - | EC042_1054 | -
2-acyl-glycerophospho-ethanolamine acyltransferase (n-C14:0) | 2-Acyl-sn-glycero-3-phosphoethanolamine (n-C14:0) + ATP + tetradecanoate (n-C14:0) → AMP + phosphatidylethanolamine (ditetradecanoyl, n-C14:0) + Diphosphate | cytosol | - | EC042_3034 | -
2-acyl-glycerophospho-glycerol acyltransferase (n-C14:0) | 2-Acyl-sn-glycero-3-phosphoglycerol (n-C14:0) + ATP + tetradecanoate (n-C14:0) → AMP + Phosphatidylglycerol (ditetradecanoyl, n-C14:0) + Diphosphate | cytosol | - | EC042_3034 | -
acyl-(acyl carrier protein):phosphate acyltransferase (C14:1) | H+ + Phosphate + cis-tetradec-7-enoyl-[acyl-carrier protein] (n-C14:1) → acyl carrier protein + Tetradecanoyl-phosphate (n-C14:1) | cytosol | - | EC042_1164 and EC042_1160 | -
acylphosphatase (C14:1) | H2O + Tetradecanoyl-phosphate (n-C14:1) → 2 H+ + Phosphate + tetradecenoate (n-C14:1) | cytosol | - | EC042_1054 | -
2-acyl-glycerophospho-ethanolamine acyltransferase (n-C14:1) | 2-Acyl-sn-glycero-3-phosphoethanolamine (n-C14:1) + ATP + tetradecenoate (n-C14:1) → AMP + phosphatidylethanolamine (ditetradec-7-enoyl, n-C14:1) + Diphosphate | cytosol | - | EC042_3034 | -
2-acyl-glycerophospho-glycerol acyltransferase (n-C14:1) | 2-Acyl-sn-glycero-3-phosphoglycerol (n-C14:1) + ATP + tetradecenoate (n-C14:1) → AMP + Phosphatidylglycerol (ditetradec-7-enoyl, n-C14:1) + Diphosphate | cytosol | - | EC042_3034 | -
acyl-(acyl carrier protein):phosphate acyltransferase (C16:0) | H+ + Palmitoyl-ACP (n-C16:0ACP) + Phosphate → acyl carrier protein + Hexadecanoyl-phosphate (n-C16:0) | cytosol | - | EC042_1164 and EC042_1160 | -
acylphosphatase (C16:0) | H2O + Hexadecanoyl-phosphate (n-C16:0) → 2 H+ + Hexadecanoate (n-C16:0) + Phosphate | cytosol | - | EC042_1054 | -
2-acyl-glycerophospho-ethanolamine acyltransferase (n-C16:0) | 2-Acyl-sn-glycero-3-phosphoethanolamine (n-C16:0) + ATP + Hexadecanoate (n-C16:0) → AMP + phosphatidylethanolamine (dihexadecanoyl, n-C16:0) + Diphosphate | cytosol | 2.3.1.40 | EC042_3034 | -
2-acyl-glycerophospho-glycerol acyltransferase (n-C16:0) | 2-Acyl-sn-glycero-3-phosphoglycerol (n-C16:0) + ATP + Hexadecanoate (n-C16:0) → AMP + Phosphatidylglycerol (dihexadecanoyl, n-C16:0) + Diphosphate | cytosol | - | EC042_3034 | -
acyl-(acyl carrier protein):phosphate acyltransferase (C16:1) | H+ + cis-hexadec-9-enoyl-[acyl-carrier protein] (n-C16:1) + Phosphate → acyl carrier protein + Hexadecanoyl-phosphate (n-C16:1) | cytosol | - | EC042_1164 and EC042_1160 | -
acylphosphatase (C16:1) | H2O + Hexadecanoyl-phosphate (n-C16:1) → 2 H+ + Hexadecenoate (n-C16:1) + Phosphate | cytosol | - | EC042_1054 | -
2-acyl-glycerophospho-ethanolamine acyltransferase (n-C16:1) | 2-Acyl-sn-glycero-3-phosphoethanolamine (n-C16:1) + ATP + Hexadecenoate (n-C16:1) → AMP + phosphatidylethanolamine (dihexadec-9enoyl, n-C16:1) + Diphosphate | cytosol | - | EC042_3034 | -
2-acyl-glycerophospho-glycerol acyltransferase (n-C16:1) | 2-Acyl-sn-glycero-3-phosphoglycerol (n-C16:1) + ATP + Hexadecenoate (n-C16:1) → AMP + Phosphatidylglycerol (dihexadec-9-enoyl, n-C16:1) + Diphosphate | cytosol | - | EC042_3034 | -
acyl-(acyl carrier protein):phosphate acyltransferase (C18:0) | H+ + Octadecanoyl-ACP (n-C18:0ACP) + Phosphate → acyl carrier protein + Octadecanoyl-phosphate (n-C18:0) | cytosol | - | EC042_1164 and EC042_1160 | -
acylphosphatase (C18:0) | H2O + Octadecanoyl-phosphate (n-C18:0) → 2 H+ + octadecanoate (n-C18:0) + Phosphate | cytosol | - | EC042_1054 | -
2-acyl-glycerophospho-ethanolamine acyltransferase (n-C18:0) | 2-Acyl-sn-glycero-3-phosphoethanolamine (n-C18:0) + ATP + octadecanoate (n-C18:0) → AMP + phosphatidylethanolamine (dioctadecanoyl, n-C18:0) + Diphosphate | cytosol | 2.3.1.40 | EC042_3034 | -
2-acyl-glycerophospho-glycerol acyltransferase (n-C18:0) | 2-Acyl-sn-glycero-3-phosphoglycerol (n-C18:0) + ATP + octadecanoate (n-C18:0) → AMP + Phosphatidylglycerol (dioctadecanoyl, n-C18:0) + Diphosphate | cytosol | - | EC042_3034 | -
acyl-(acyl carrier protein):phosphate acyltransferase (C18:1) | H+ + cis-octadec-11-enoyl-[acyl-carrier protein] (n-C18:1) + Phosphate → acyl carrier protein + Octadecanoyl-phosphate (n-C18:1) | cytosol | - | EC042_1164 and EC042_1160 | -
acylphosphatase (C18:1) | H2O + Octadecanoyl-phosphate (n-C18:1) → 2 H+ + octadecenoate (n-C18:1) + Phosphate | cytosol | - | EC042_1054 | -
2-acyl-glycerophospho-ethanolamine acyltransferase (n-C18:1) | 2-Acyl-sn-glycero-3-phosphoethanolamine (n-C18:1) + ATP + octadecenoate (n-C18:1) → AMP + phosphatidylethanolamine (dioctadec-11-enoyl, n-C18:1) + Diphosphate | cytosol | - | EC042_3034 | -
2-acyl-glycerophospho-glycerol acyltransferase (n-C18:1) | 2-Acyl-sn-glycero-3-phosphoglycerol (n-C18:1) + ATP + octadecenoate (n-C18:1) → AMP + Phosphatidylglycerol (dioctadec-11-enoyl, n-C18:1) + Diphosphate | cytosol | - | EC042_3034 | -